Brevundimonas-naejangsanensis (paromita98/RECONSTRUCTION-OF-GENOME-SCALE-METABOLIC-MODEL): stachyose degradation
Organism: Brevundimonas naejangsanensis
34 reactions and 2 genes.

1. UTP:alpha-D-glucose-1-phosphate uridylyltransferase, EC 2.7.7.64, 2.7.7.9
   UTP + Glucose-1-phosphate ⇌ PPi + UDP-glucose  (cytosol)
   Genes: NZ_CP032707_1_959472_960299

2. UDPglucose 4-epimerase, EC 5.1.3.2
   UDP-glucose ⇌ UDP-galactose  (cytosol)

3. UDP-N-acetyl-D-glucosamine 4-epimerase, EC 5.1.3.7
   UDP-N-acetylglucosamine ⇌ UDP-N-acetyl-D-galactosamine  (cytosol)

4. Galactosylglycerol galactohydrolase, EC 3.2.1.22
   H2O + Galactosylglycerol → Glycerol + Galactose  (cytosol)
   Genes: NZ_CP032707_1_1655530_1653596

5. 3-O-alpha-D-Galactosyl-1D-myo-inositol galactohydrolase, EC 3.2.1.22
   H2O + Galactinol → Galactose + L-Inositol  (cytosol)
   Genes: NZ_CP032707_1_1655530_1653596

6. Epimelibiose galactohydrolase, EC 3.2.1.22
   H2O + Epimelibiose → Galactose + D-Mannose  (cytosol)
   Genes: NZ_CP032707_1_1655530_1653596

7. Melibiitol galactohydrolase, EC 3.2.1.22
   H2O + Melibiitol → Sorbitol + Galactose  (cytosol)
   Genes: NZ_CP032707_1_1655530_1653596

8. dTDPglucose 4-epimerase, EC 5.1.3.2
   dTDPglucose ⇌ dTDP-galactose  (cytosol)

9. a-galactosidase (stachyose), EC 3.2.1.22
   H2O + Stachyose → Galactose + Melitose  (cytosol)
   Genes: NZ_CP032707_1_1655530_1653596

10. Raffinose galactohydrolase, EC 3.2.1.22
   H2O + Melitose → Sucrose + Galactose  (cytosol)
   Genes: NZ_CP032707_1_1655530_1653596

11. Raffinose galactohydrolase, EC 3.2.1.22
   H2O + Melitose → Sucrose + beta D-Galactose  (cytosol)
   Genes: NZ_CP032707_1_1655530_1653596

12. Raffinose galactohydrolase, EC 3.2.1.22
   H2O + Melitose → Sucrose + alpha-D-Galactose  (cytosol)
   Genes: NZ_CP032707_1_1655530_1653596

13. alpha-galactosidase, putative / melibiase, putative / alpha-D-galactoside galactohydrolase, putative, EC 3.2.1.22
   H2O + Digalactosylceramide ⇌ Galactose + Cerebroside  (cytosol)
   Genes: NZ_CP032707_1_1655530_1653596

14. alpha-galactosidase, putative / melibiase, putative / alpha-D-galactoside galactohydrolase, putative, EC 3.2.1.22
   H2O + DGDG ⇌ Galactose + MGDG  (cytosol)
   Genes: NZ_CP032707_1_1655530_1653596

15. rxn03838, EC 3.2.1.22
   H2O + Manninotriose → Melibiose + Galactose  (cytosol)
   Genes: NZ_CP032707_1_1655530_1653596

16. melibiose galactohydrolase, EC 3.2.1.22
   H2O + Melibiose → D-Glucose + Galactose  (cytosol)
   Genes: NZ_CP032707_1_1655530_1653596

17. alpha-D-galactosidase, EC 3.2.1.22
   H2O + Melibiose → beta-D-Glucose + alpha-D-Galactose  (cytosol)
   Genes: NZ_CP032707_1_1655530_1653596

18. melibiose galactohydrolase, EC 3.2.1.22
   H2O + Melibiose → ALPHA-D-GLUCOSE + alpha-D-Galactose  (cytosol)
   Genes: NZ_CP032707_1_1655530_1653596

19. Digalactosylceramide galactohydrolase, EC 3.2.1.22
   H2O + Digalactosylceramide → Galactose + Cerebroside  (cytosol)
   Genes: NZ_CP032707_1_1655530_1653596

20. Digalactosyl-diacylglycerol galactohydrolase, EC 3.2.1.22
   H2O + DGDG → Galactose + MGDG  (cytosol)
   Genes: NZ_CP032707_1_1655530_1653596

21. Galactosylglycerol galactohydrolase, EC 3.2.1.22
   H2O + Galactosylglycerol → Glycerol + beta D-Galactose  (cytosol)
   Genes: NZ_CP032707_1_1655530_1653596

22. Galactosylglycerol galactohydrolase, EC 3.2.1.22
   H2O + Galactosylglycerol → Glycerol + alpha-D-Galactose  (cytosol)
   Genes: NZ_CP032707_1_1655530_1653596

23. 1-alpha-D-Galactosyl-myo-inositol galactohydrolase, EC 3.2.1.22
   H2O + Galactinol → L-Inositol + beta D-Galactose  (cytosol)
   Genes: NZ_CP032707_1_1655530_1653596

24. 1-alpha-D-Galactosyl-myo-inositol galactohydrolase, EC 3.2.1.22
   H2O + Galactinol → L-Inositol + alpha-D-Galactose  (cytosol)
   Genes: NZ_CP032707_1_1655530_1653596

25. Epimelibiose galactohydrolase, EC 3.2.1.22
   H2O + Epimelibiose → alpha-D-Galactose + ALPHA-D-MANNOSE  (cytosol)
   Genes: NZ_CP032707_1_1655530_1653596

26. Melibiitol galactohydrolase, EC 3.2.1.22
   H2O + Melibiitol → Sorbitol + beta D-Galactose  (cytosol)
   Genes: NZ_CP032707_1_1655530_1653596

27. Melibiitol galactohydrolase, EC 3.2.1.22
   H2O + Melibiitol → Sorbitol + alpha-D-Galactose  (cytosol)
   Genes: NZ_CP032707_1_1655530_1653596

28. R03634, EC 3.2.1.22
   H2O + Stachyose → Melitose + beta D-Galactose  (cytosol)
   Genes: NZ_CP032707_1_1655530_1653596

29. R03634, EC 3.2.1.22
   H2O + Stachyose → Melitose + alpha-D-Galactose  (cytosol)
   Genes: NZ_CP032707_1_1655530_1653596

30. Digalactosylceramide galactohydrolase, EC 3.2.1.22
   H2O + Digalactosylceramide → Cerebroside + beta D-Galactose  (cytosol)
   Genes: NZ_CP032707_1_1655530_1653596

31. Digalactosylceramide galactohydrolase, EC 3.2.1.22
   H2O + Digalactosylceramide → Cerebroside + alpha-D-Galactose  (cytosol)
   Genes: NZ_CP032707_1_1655530_1653596

32. Digalactosyl-diacylglycerol galactohydrolase, EC 3.2.1.22
   H2O + 2,3-Di-O-acyl-1-O-(6-O-alpha-D-galactosyl-beta-D-galactosyl)-D- glycerol → MGDG + beta D-Galactose  (cytosol)
   Genes: NZ_CP032707_1_1655530_1653596

33. Digalactosyl-diacylglycerol galactohydrolase, EC 3.2.1.22
   H2O + 2,3-Di-O-acyl-1-O-(6-O-alpha-D-galactosyl-beta-D-galactosyl)-D- glycerol → MGDG + alpha-D-Galactose  (cytosol)
   Genes: NZ_CP032707_1_1655530_1653596

34. R05549, EC 3.2.1.22
   H2O + Manninotriose → Melibiose + alpha-D-Galactose  (cytosol)
   Genes: NZ_CP032707_1_1655530_1653596

Genes: NZ_CP032707_1_959472_960299, NZ_CP032707_1_1655530_1653596